Cardiolipin Biosynthesis CL(20:4(5Z,8Z,11Z,14Z)/16:0/18:2(9Z,12Z)/22:5(7Z,10Z,13Z,16Z,19Z)) (SMP0681934)

Organism: Rattus norvegicus
Category: Metabolite Pathway / Metabolic

Description
Cardiolipin (CL) is an important component of the inner mitochondrial membrane where it constitutes about 20% of the total lipid composition. It is essential for the optimal function of numerous enzymes that are involved in mitochondrial energy metabolism (Wikipedia). Cardiolipin biosynthesis occurs mainly in the mitochondria, but there also exists an alternative synthesis route for CDP-diacylglycerol that takes place in the endoplasmic reticulum. This second route may supplement this pathway. All membrane-localized enzymes are coloured dark green in the image. First, dihydroxyacetone phosphate (or glycerone phosphate) from glycolysis is used by the cytosolic enzyme glycerol-3-phosphate dehydrogenase [NAD(+)] to synthesize sn-glycerol 3-phosphate. Second, the mitochondrial outer membrane enzyme glycerol-3-phosphate acyltransferase esterifies an acyl-group to the sn-1 position of sn-glycerol 3-phosphate to form 1-acyl-sn-glycerol 3-phosphate (lysophosphatidic acid or LPA). Third, the enzyme 1-acyl-sn-glycerol-3-phosphate acyltransferase converts LPA into phosphatidic acid (PA or 1,2-diacyl-sn-glycerol 3-phosphate) by esterifying an acyl-group to the sn-2 position of the glycerol backbone. PA is then transferred to the inner mitochondrial membrane to continue cardiolipin synthesis. Fourth, magnesium-dependent phosphatidate cytidylyltransferase catalyzes the conversion of PA into CDP-diacylglycerol. Fifth, CDP-diacylglycerol--glycerol-3-phosphate 3-phosphatidyltransferase synthesizes phosphatidylglycerophosphate (PGP). Sixth, phosphatidylglycerophosphatase and protein-tyrosine phosphatase dephosphorylates PGP to form phosphatidylglycerol (PG). Last, cardiolipin synthase catalyzes the synthesis of cardiolipin by transferring a phosphatidyl group from a second CDP-diacylglycerol to PG. It requires a divalent metal cation cofactor.

References
PMID 15057822, PMID 22673903, PMID 15489334, PMID 15632090